One subsystem of Generated by homology with MetaCyc database (JunGeng/Microbiota-D3), a genome-scale metabolic model of Parasutterella excrementihominis YIT 11859: 8 reactions and 2 genes.

- (R)-3-Hydroxydecanoyl-[acyl-carrier protein] → O-(S-2E-decenoylpantetheine-4'-phosphoryl)-L-serine residue + H2O in the system. (R)3-hydroxydecenoyl-[acp]-[acyl-carrier protein]hydro-lyase (trans-Delta2-decenoyl-[acyl-carrier-protein]-forming);(R)-3-hydroxydecanoyl-[acp] dehydratase;(3R)-3-hydroxydecanoyl-[acyl-carrier protein] dehydratase;3-hydroxydecanoyl-[acp] dehydrase;(3R)-3-hydroxydecanoyl-[acp] dehydratase;3-hydroxydecanoyl-[acyl-carrier-protein] dehydratase (EC 2.3.1.86, 2.3.1.85, 4.2.1.59), encoded by fabZ.
- HMA → (2E)-Tetradecenoyl-[acp] + H2O in the system. (3R)-3-hydroxymyristoyl-[acyl-carrier protein] dehydratase;(R)-3-hydroxymyristoyl-[acp] dehydratase;(R)3-hydroxymyristoyl-[acp]-[acyl-carrier protein]hydro-lyase (trans-tetradeca-2-enoyl-[acyl-carrier-protein]-forming) (EC 2.3.1.86, 2.3.1.85, 4.2.1.59), encoded by fabZ.
- Acetoacetyl-ACP + NADPH + H+ → Beta-3-hydroxybutyryl-ACPs + NADP+ in the system. acetoacetyl-[acp] reductase;acetoacyl-[acp] reductase;acetoacetyl-[acyl-carrier-protein]:NADPH+ oxidoreductase;acetoacetyl-[acyl-carrier protein] reductase;3-oxoacyl-[acyl-carrier-protein] reductase (EC 2.3.1.86, 2.3.1.85, 1.1.1.100), encoded by fabG.
- Beta-3-hydroxybutyryl-ACPs → Crotonyl-ACPs + H2O in the system. 3-hydroxyacyl-ACP dehydratase, mitochondrial;(3R)-3-hydroxybutanoyl-[acyl-carrier-protein] dehydrase;(R)-3-hydroxybutanoyl-[acyl-carrier protein] hydro-lyase;(R)-3-hydroxybutanoyl-[acp] dehydratase;(3R)-3-hydroxybutanoyl-[acyl-carrier protein] dehydratase (EC 2.3.1.86, 2.3.1.85, 4.2.1.59), encoded by fabZ.
- 3-Hydroxy-octanoyl-ACPs → (2E)-Octenoyl-[acp] + H2O in the system. (R)3-hydroxyoctanoyl-[acp]-[acyl-carrier protein]hydro-lyase (trans-oct-2-enoyl-[acyl-carrier-protein]-forming);(3R)-3-hydroxyoctanoyl-[acyl-carrier protein] dehydratase;(R)-3-hydroxyoctanoyl-[acp]dehydratase;3-hydroxyoctanoyl-[acp] dehydratase;3-hydroxyoctanoyl-[acyl-carrier-protein] dehydratase (EC 2.3.1.86, 2.3.1.85, 4.2.1.59), encoded by fabZ.
- D-3-Hydroxyhexanoyl-[acp] → (2E)-Hexenoyl-[acp] + H2O in the system. (R)-3-hydroxyhexanoyl-[acp] dehydratase;(3R)-3-hydroxyhexanoyl-[acyl-carrier protein] dehydratase;(R)3-hydroxyhexanoyl-[acp]-[acyl-carrier protein]hydro-lyase (trans-hex-2-enoyl-[acyl-carrier-protein]-forming) (EC 2.3.1.86, 2.3.1.85, 4.2.1.59), encoded by fabZ.
- D-3-Hydroxydodecanoyl-[acp] → (2E)-Dodecenoyl-[acp] + H2O in the system. (3R)-3-hydroxydodecanoyl dehydratase;(R)-3-hydroxydodecanoyl-[acp] dehydratase;(3R)-3-hydroxydodecanoyl-[acyl-carrier protein] dehydratase;(R)3-hydroxydodecanoyl-[acp]-[acyl-carrier protein]hydro-lyase (trans-dodeca-2-enoyl-[acyl-carrier-protein]-forming) (EC 2.3.1.86, 2.3.1.85, 4.2.1.59), encoded by fabZ.
- O-(S-3R-hydroxyhexadecanoylpantetheine-4'-phosphoryl)-L-serine residue → (2E)-Hexadecenoyl-[acp] + H2O in the system. (R)-3-hydroxypalmitoyl-ACP dehydratase;3-hydroxypalmitoyl-[acp] dehydratase;(3R)-3-hydroxypalmitoyl-[acyl-carrier protein] dehydratase (EC 2.3.1.86, 2.3.1.85, 4.2.1.59), encoded by fabZ. PMID 4881058.

Genes: fabZ, fabG

Subsystem: palmitate biosynthesis I (animals and fungi)